One subsystem of Latilactobacillus_sakei_ELA214065_testmultiplegenomes (TheMEMOLab/SalmonMicrobialGenomeAtlas_SMGA), a genome-scale metabolic model of Latilactobacillus sakei: 60 reactions and 52 genes.
The model file names no subsystems; reactions are grouped by the subsystem or pathway that their identifiers have in BiGG, VMH, KEGG or MetaCyc, so a group may be only a fragment of its pathway.

1. ATP diphosphate lyase cyclizing 3 5 cyclic AMP forming, EC 4.6.1.1
   ATP → H+ + Diphosphate + CAMP  (cytosol)
   Genes: Latilactobacillus_sakei_ELA214065__testmultiplegenomes.RAST.CDS.1450

2. ATP AMP phosphotransferase, EC 2.7.4.3
   ATP + H+ + AMP ⇌ 2 ADP  (cytosol)
   Genes: Latilactobacillus_sakei_ELA214065__testmultiplegenomes.RAST.CDS.524

3. ATP carbamate phosphotransferase, EC 2.7.2.2
   ATP + CO2 + Ammonium ⇌ 2 H+ + ADP + Carbamoyl phosphate  (cytosol)
   Genes: Latilactobacillus_sakei_ELA214065__testmultiplegenomes.RAST.CDS.1093 or Latilactobacillus_sakei_ELA214065__testmultiplegenomes.RAST.CDS.1754

4. ATP GDP phosphotransferase, EC 2.7.4.6
   ATP + GDP → ADP + GTP  (cytosol)
   Genes: unknown gene

5. GTP phosphohydrolase, EC 3.6.1.15, 3.6.1.5, 3.6.5.1
   H2O + GTP → H+ + Phosphate + GDP  (cytosol)
   Genes: Latilactobacillus_sakei_ELA214065__testmultiplegenomes.RAST.CDS.838

6. guanosine 3 5 bisdiphosphate 3 diphosphohydrolase, EC 3.1.7.2
   H2O + Guanosine 3',5'-bis(diphosphate) → Diphosphate + GDP  (cytosol)
   Genes: Latilactobacillus_sakei_ELA214065__testmultiplegenomes.RAST.CDS.421

7. ATP GTP 3 diphosphotransferase, EC 2.7.6.5
   ATP + GTP → 2 H+ + AMP + Guanosine 3'-diphosphate 5'-triphosphate  (cytosol)
   Genes: Latilactobacillus_sakei_ELA214065__testmultiplegenomes.RAST.CDS.421 or Latilactobacillus_sakei_ELA214065__testmultiplegenomes.RAST.CDS.1449

8. GTP pyruvate 2 O phosphotransferase, EC 2.7.1.40
   Pyruvate + GTP → H+ + Phosphoenolpyruvate + GDP  (cytosol)
   Genes: Latilactobacillus_sakei_ELA214065__testmultiplegenomes.RAST.CDS.126

9. dATP pyruvate 2 O phosphotransferase, EC 2.7.1.40
   Pyruvate + DATP ⇌ H+ + Phosphoenolpyruvate + DADP  (cytosol)
   Genes: Latilactobacillus_sakei_ELA214065__testmultiplegenomes.RAST.CDS.126

10. ATP dAMP phosphotransferase, EC 2.7.4.11, 2.7.4.3
   ATP + H+ + DAMP ⇌ ADP + DADP  (cytosol)
   Genes: Latilactobacillus_sakei_ELA214065__testmultiplegenomes.RAST.CDS.524

11. dGTP pyruvate 2 O phosphotransferase, EC 2.7.1.40
   Pyruvate + DGTP ⇌ H+ + Phosphoenolpyruvate + DGDP  (cytosol)
   Genes: Latilactobacillus_sakei_ELA214065__testmultiplegenomes.RAST.CDS.126

12. ATP dGMP phosphotransferase, EC 2.7.4.12, 2.7.4.8
   ATP + H+ + DGMP ⇌ ADP + DGDP  (cytosol)
   Genes: Latilactobacillus_sakei_ELA214065__testmultiplegenomes.RAST.CDS.830 or Latilactobacillus_sakei_ELA214065__testmultiplegenomes.RAST.CDS.1719

13. Inosine 5 triphosphate pyrophosphohydrolase, EC 3.6.1.-, 3.6.1.19, 3.6.1.8
   H2O + ITP → 2 H+ + Diphosphate + IMP  (cytosol)
   Genes: Latilactobacillus_sakei_ELA214065__testmultiplegenomes.RAST.CDS.8

14. IMP 1 2 hydrolase decyclizing, EC 2.1.2.3, 3.5.4.10
   H2O + IMP ⇌ 5-Formamido-1-(5-phospho-D-ribosyl)imidazole-4-carboxamide  (cytosol)
   Genes: Latilactobacillus_sakei_ELA214065__testmultiplegenomes.RAST.CDS.808

15. 10 Formyltetrahydrofolate 5 phosphoribosyl 5 amino 4 imidazolecarboxamide formyltransferase, EC 2.1.2.3
   10-Formyltetrahydrofolate + 5-Amino-1-(5-Phospho-D-ribosyl)imidazole-4-carboxamide ⇌ 5,6,7,8-Tetrahydrofolate + 5-Formamido-1-(5-phospho-D-ribosyl)imidazole-4-carboxamide  (cytosol)
   Genes: Latilactobacillus_sakei_ELA214065__testmultiplegenomes.RAST.CDS.808

16. 10 Formyltetrahydrofolate 5 phosphoribosylglycinamide formyltransferase, EC 2.1.2.2
   10-Formyltetrahydrofolate + N1-(5-Phospho-D-ribosyl)glycinamide ⇌ H+ + 5,6,7,8-Tetrahydrofolate + N2-Formyl-N1-(5-phospho-D-ribosyl)glycinamide  (cytosol)
   Genes: Latilactobacillus_sakei_ELA214065__testmultiplegenomes.RAST.CDS.807

17. 5 Phosphoribosylformylglycinamide L glutamine amido ligase ADP forming, EC 6.3.5.3
   ATP + H2O + L-Glutamine + N2-Formyl-N1-(5-phospho-D-ribosyl)glycinamide → H+ + ADP + Phosphate + L-Glutamate + 2-(Formamido)-N1-(5-phospho-D-ribosyl)acetamidine  (cytosol)
   Genes: Latilactobacillus_sakei_ELA214065__testmultiplegenomes.RAST.CDS.803 and Latilactobacillus_sakei_ELA214065__testmultiplegenomes.RAST.CDS.804 and Latilactobacillus_sakei_ELA214065__testmultiplegenomes.RAST.CDS.802

18. 2 Formamido N1 5 phosphoribosylacetamidine cyclo ligase ADP forming, EC 6.3.3.1
   ATP + 2-(Formamido)-N1-(5-phospho-D-ribosyl)acetamidine → H+ + ADP + Phosphate + 5-amino-1-(5-phospho-D-ribosyl)imidazole  (cytosol)
   Genes: Latilactobacillus_sakei_ELA214065__testmultiplegenomes.RAST.CDS.806

19. 5 amino 1 5 phospho D ribosylimidazole carbon dioxide ligase ADP forming, EC 6.3.4.18
   ATP + Bicarbonate + 5-amino-1-(5-phospho-D-ribosyl)imidazole → H+ + ADP + Phosphate + 5-phosphoribosyl-5-carboxyaminoimidazole  (cytosol)
   Genes: Latilactobacillus_sakei_ELA214065__testmultiplegenomes.RAST.CDS.1568 or Latilactobacillus_sakei_ELA214065__testmultiplegenomes.RAST.CDS.798

20. 5 carboxyamino 1 5 phospho D ribosylimidazole carboxymutase, EC 5.4.99.18
   5-phosphoribosyl-5-carboxyaminoimidazole ⇌ 5-amino-1-(5-phospho-D-ribosyl)imidazole-4-carboxylate  (cytosol)
   Genes: Latilactobacillus_sakei_ELA214065__testmultiplegenomes.RAST.CDS.797

21. 1 5 Phosphoribosyl 5 amino 4 carboxyimidazole L aspartate ligase ADP forming, EC 6.3.2.6
   ATP + L-Aspartate + 5-amino-1-(5-phospho-D-ribosyl)imidazole-4-carboxylate → H+ + ADP + Phosphate + (S)-2-[5-Amino-1-(5-phospho-D-ribosyl)imidazole-4-carboxamido]succinate  (cytosol)
   Genes: Latilactobacillus_sakei_ELA214065__testmultiplegenomes.RAST.CDS.801

22. 1 5 Phosphoribosyl 5 amino 4 N succinocarboxamide imidazole AMP lyase, EC 4.3.2.2
   (S)-2-[5-Amino-1-(5-phospho-D-ribosyl)imidazole-4-carboxamido]succinate ⇌ H+ + Fumarate + 5-Amino-1-(5-Phospho-D-ribosyl)imidazole-4-carboxamide  (cytosol)
   Genes: Latilactobacillus_sakei_ELA214065__testmultiplegenomes.RAST.CDS.800 or Latilactobacillus_sakei_ELA214065__testmultiplegenomes.RAST.CDS.1567 or Latilactobacillus_sakei_ELA214065__testmultiplegenomes.RAST.CDS.799

23. 1 5 Phosphoribosyl 5 amino 4 imidazolecarboxamide pyrophosphate phosphoribosyltransferase, EC 2.4.2.7
   H+ + Diphosphate + 5-Amino-1-(5-Phospho-D-ribosyl)imidazole-4-carboxamide ⇌ 5-Phospho-alpha-D-ribose 1-diphosphate + 5a4icamide  (cytosol)
   Genes: Latilactobacillus_sakei_ELA214065__testmultiplegenomes.RAST.CDS.1283

24. AMP diphosphate phospho D ribosyltransferase, EC 2.4.2.7, 2.4.2.8
   5-Phospho-alpha-D-ribose 1-diphosphate + Adenine → H+ + Diphosphate + AMP  (cytosol)
   Genes: Latilactobacillus_sakei_ELA214065__testmultiplegenomes.RAST.CDS.1283

25. 5 phosphoribosylamine diphosphate phospho alpha D ribosyltransferase glutamate amidating, EC 2.4.2.14
   H2O + 5-Phospho-alpha-D-ribose 1-diphosphate + L-Glutamine → H+ + Diphosphate + L-Glutamate + 5-Phospho-beta-D-ribosylamine  (cytosol)
   Genes: Latilactobacillus_sakei_ELA214065__testmultiplegenomes.RAST.CDS.805

26. 5 Phospho D ribosylamine glycine ligase ADP forming, EC 6.3.4.13
   ATP + Glycine + 5-Phospho-beta-D-ribosylamine → H+ + ADP + Phosphate + N1-(5-Phospho-D-ribosyl)glycinamide  (cytosol)
   Genes: Latilactobacillus_sakei_ELA214065__testmultiplegenomes.RAST.CDS.809 or Latilactobacillus_sakei_ELA214065__testmultiplegenomes.RAST.CDS.810

27. IMP diphosphate phospho D ribosyltransferase, EC 2.4.2.8
   5-Phospho-alpha-D-ribose 1-diphosphate + Hypoxanthine → H+ + Diphosphate + IMP  (cytosol)
   Genes: Latilactobacillus_sakei_ELA214065__testmultiplegenomes.RAST.CDS.926

28. IMP NAD plus oxidoreductase, EC 1.1.1.205
   H2O + NAD+ + IMP ⇌ H+ + NADH + Xanthosine 5'-phosphate  (cytosol)
   Genes: Latilactobacillus_sakei_ELA214065__testmultiplegenomes.RAST.CDS.10 or Latilactobacillus_sakei_ELA214065__testmultiplegenomes.RAST.CDS.461

29. Xanthosine 5 phosphate L glutamine amido ligase AMP forming, EC 6.3.5.2
   ATP + H2O + L-Glutamine + Xanthosine 5'-phosphate → 3 H+ + Diphosphate + AMP + L-Glutamate + GMP  (cytosol)
   Genes: Latilactobacillus_sakei_ELA214065__testmultiplegenomes.RAST.CDS.1692 or Latilactobacillus_sakei_ELA214065__testmultiplegenomes.RAST.CDS.1692

30. ATP GMP phosphotransferase, EC 2.7.4.8
   ATP + H+ + GMP ⇌ ADP + GDP  (cytosol)
   Genes: Latilactobacillus_sakei_ELA214065__testmultiplegenomes.RAST.CDS.1719 or Latilactobacillus_sakei_ELA214065__testmultiplegenomes.RAST.CDS.830

31. inosine 5 phosphate NADP plus oxidoreductase aminating, EC 1.6.6.8, 1.7.1.7
   2 H+ + GMP + NADPH → Ammonium + NADP+ + IMP  (cytosol)
   Genes: Latilactobacillus_sakei_ELA214065__testmultiplegenomes.RAST.CDS.685

32. IMP L aspartate ligase GDP forming, EC 6.3.4.4
   GTP + L-Aspartate + IMP → 2 H+ + Phosphate + GDP + N6-(1,2-Dicarboxyethyl)-AMP  (cytosol)
   Genes: Latilactobacillus_sakei_ELA214065__testmultiplegenomes.RAST.CDS.1761

33. N6 1 2 dicarboxyethylAMP AMP lyase fumarate forming, EC 4.3.2.2
   N6-(1,2-Dicarboxyethyl)-AMP ⇌ AMP + Fumarate  (cytosol)
   Genes: (Latilactobacillus_sakei_ELA214065__testmultiplegenomes.RAST.CDS.799 or Latilactobacillus_sakei_ELA214065__testmultiplegenomes.RAST.CDS.1567 or Latilactobacillus_sakei_ELA214065__testmultiplegenomes.RAST.CDS.800) or (Latilactobacillus_sakei_ELA214065__testmultiplegenomes.RAST.CDS.799 or Latilactobacillus_sakei_ELA214065__testmultiplegenomes.RAST.CDS.1567 or Latilactobacillus_sakei_ELA214065__testmultiplegenomes.RAST.CDS.800)

34. GMP diphosphate 5 phospho alpha D ribosyltransferase, EC 2.4.2.22, 2.4.2.7, 2.4.2.8
   5-Phospho-alpha-D-ribose 1-diphosphate + Guanine → H+ + Diphosphate + GMP  (cytosol)
   Genes: Latilactobacillus_sakei_ELA214065__testmultiplegenomes.RAST.CDS.926

35. XMP pyrophosphate phosphoribosyltransferase, EC 2.4.2.22, 2.4.2.8
   5-Phospho-alpha-D-ribose 1-diphosphate + Xanthine → H+ + Diphosphate + Xanthosine 5'-phosphate  (cytosol)
   Genes: Latilactobacillus_sakei_ELA214065__testmultiplegenomes.RAST.CDS.1569

36. ADP ribose ribophosphohydrolase, EC 3.6.1.-, 3.6.1.13, 3.6.1.21
   H2O + ADPribose → 2 H+ + AMP + Alpha-D-Ribose 5-phosphate  (cytosol)
   Genes: Latilactobacillus_sakei_ELA214065__testmultiplegenomes.RAST.CDS.968 or Latilactobacillus_sakei_ELA214065__testmultiplegenomes.RAST.CDS.384

37. Adenosine ribohydrolase, EC 3.2.2.1, 3.2.2.7, 3.2.2.8
   H2O + Adenosine ⇌ Adenine + D-Ribose  (cytosol)
   Genes: Latilactobacillus_sakei_ELA214065__testmultiplegenomes.RAST.CDS.1885

38. Adenine aminohydrolase, EC 3.5.4.2
   H2O + H+ + Adenine → Ammonium + Hypoxanthine  (cytosol)
   Genes: Latilactobacillus_sakei_ELA214065__testmultiplegenomes.RAST.CDS.269 or Latilactobacillus_sakei_ELA214065__testmultiplegenomes.RAST.CDS.1738 or Latilactobacillus_sakei_ELA214065__testmultiplegenomes.RAST.CDS.268

39. Inosine ribohydrolase, EC 3.2.2.1, 3.2.2.2, 3.2.2.8
   H2O + Inosine ⇌ D-Ribose + Hypoxanthine  (cytosol)
   Genes: Latilactobacillus_sakei_ELA214065__testmultiplegenomes.RAST.CDS.1885 or Latilactobacillus_sakei_ELA214065__testmultiplegenomes.RAST.CDS.630

40. inosine phosphate alpha D ribosyltransferase, EC 2.4.2.1, 2.4.2.15
   Phosphate + Inosine ⇌ Alpha-D-Ribose 1-phosphate + Hypoxanthine  (cytosol)
   Genes: Latilactobacillus_sakei_ELA214065__testmultiplegenomes.RAST.CDS.360

41. Deoxyinosine orthophosphate ribosyltransferase, EC 2.4.2.1, 2.4.2.4
   Phosphate + Deoxyinosine ⇌ Hypoxanthine + 2-Deoxy-D-ribose 1-phosphate  (cytosol)
   Genes: Latilactobacillus_sakei_ELA214065__testmultiplegenomes.RAST.CDS.360

42. Deoxyguanosine orthophosphate ribosyltransferase, EC 2.4.2.1, 2.4.2.4
   Phosphate + Deoxyguanosine ⇌ Guanine + 2-Deoxy-D-ribose 1-phosphate  (cytosol)
   Genes: Latilactobacillus_sakei_ELA214065__testmultiplegenomes.RAST.CDS.360

43. Deoxyadenosine orthophosphate ribosyltransferase, EC 2.4.2.1
   Phosphate + Deoxyadenosine ⇌ Adenine + 2-Deoxy-D-ribose 1-phosphate  (cytosol)
   Genes: Latilactobacillus_sakei_ELA214065__testmultiplegenomes.RAST.CDS.360

44. Adenosine phosphate alpha D ribosyltransferase, EC 2.4.2.1
   Phosphate + Adenosine ⇌ Adenine + Alpha-D-Ribose 1-phosphate  (cytosol)
   Genes: Latilactobacillus_sakei_ELA214065__testmultiplegenomes.RAST.CDS.360

45. guanosine phosphate alpha D ribosyltransferase, EC 2.4.2.1, 2.4.2.15
   Phosphate + Guanosine ⇌ Alpha-D-Ribose 1-phosphate + Guanine  (cytosol)
   Genes: Latilactobacillus_sakei_ELA214065__testmultiplegenomes.RAST.CDS.360

46. Guanosine ribohydrolase, EC 3.2.2.1, 3.2.2.8
   H2O + Guanosine ⇌ D-Ribose + Guanine  (cytosol)
   Genes: Latilactobacillus_sakei_ELA214065__testmultiplegenomes.RAST.CDS.630

47. Xanthosine ribohydrolase, EC 3.2.2.1, 3.2.2.8
   H2O + Xanthosine ⇌ D-Ribose + Xanthine  (cytosol)
   Genes: Latilactobacillus_sakei_ELA214065__testmultiplegenomes.RAST.CDS.630

48. Xanthosine orthophosphate ribosyltransferase, EC 2.4.2.-, 2.4.2.1
   Phosphate + Xanthosine ⇌ Alpha-D-Ribose 1-phosphate + Xanthine  (cytosol)
   Genes: Latilactobacillus_sakei_ELA214065__testmultiplegenomes.RAST.CDS.360

49. Adenosine aminohydrolase, EC 3.5.4.4
   H2O + H+ + Adenosine → Ammonium + Inosine  (cytosol)
   Genes: Latilactobacillus_sakei_ELA214065__testmultiplegenomes.RAST.CDS.1740

50. ATP deoxyadenosine 5 phosphotransferase, EC 2.7.1.76
   ATP + Deoxyadenosine → H+ + ADP + DAMP  (cytosol)
   Genes: Latilactobacillus_sakei_ELA214065__testmultiplegenomes.RAST.CDS.491 and Latilactobacillus_sakei_ELA214065__testmultiplegenomes.RAST.CDS.491

51. Deoxyadenosine aminohydrolase, EC 3.5.4.4
   H2O + H+ + Deoxyadenosine → Ammonium + Deoxyinosine  (cytosol)
   Genes: Latilactobacillus_sakei_ELA214065__testmultiplegenomes.RAST.CDS.1740

52. XTP pyrophosphohydrolase, EC 3.6.1.-, 3.6.1.19, 3.6.1.66
   H2O + XTP → 2 H+ + Diphosphate + Xanthosine 5'-phosphate  (cytosol)
   Genes: Latilactobacillus_sakei_ELA214065__testmultiplegenomes.RAST.CDS.8

53. 2 Deoxyinosine 5 triphosphate pyrophosphohydrolase, EC 3.6.1.-, 3.6.1.19
   H2O + DITP(4-) → 2 H+ + Diphosphate + DIMP C10H12N4O7P  (cytosol)
   Genes: Latilactobacillus_sakei_ELA214065__testmultiplegenomes.RAST.CDS.8

54. R06605
   5hxudidzcba → CO2 + alltn_R  (cytosol)
   Genes: unknown gene

55. 2 Deoxyadenosine 5 diphosphate oxidized thioredoxin 2 oxidoreductase, EC 1.17.4.1
   ADP + Reduced thioredoxin → H2O + DADP + Oxidized thioredoxin  (cytosol)
   Genes: Latilactobacillus_sakei_ELA214065__testmultiplegenomes.RAST.CDS.1800 and Latilactobacillus_sakei_ELA214065__testmultiplegenomes.RAST.CDS.39 and Latilactobacillus_sakei_ELA214065__testmultiplegenomes.RAST.CDS.38

56. 2 Deoxyadenosine 5 triphosphate oxydized thioredoxin 2 oxidoreductase, EC 1.17.4.2
   ATP + Reduced thioredoxin → H2O + DATP + Oxidized thioredoxin  (cytosol)
   Genes: Latilactobacillus_sakei_ELA214065__testmultiplegenomes.RAST.CDS.1464

57. 2 Deoxyguanosine 5 diphosphate oxidized thioredoxin 2 oxidoreductase, EC 1.17.4.1
   GDP + Reduced thioredoxin → H2O + DGDP + Oxidized thioredoxin  (cytosol)
   Genes: (Latilactobacillus_sakei_ELA214065__testmultiplegenomes.RAST.CDS.38 and Latilactobacillus_sakei_ELA214065__testmultiplegenomes.RAST.CDS.39 and Latilactobacillus_sakei_ELA214065__testmultiplegenomes.RAST.CDS.1800) or (Latilactobacillus_sakei_ELA214065__testmultiplegenomes.RAST.CDS.1115 or Latilactobacillus_sakei_ELA214065__testmultiplegenomes.RAST.CDS.1837)

58. 2 Deoxyguanosine 5 triphosphate oxydized thioredoxin 2 oxidoreductase, EC 1.17.4.2
   GTP + Reduced thioredoxin → H2O + DGTP + Oxidized thioredoxin  (cytosol)
   Genes: Latilactobacillus_sakei_ELA214065__testmultiplegenomes.RAST.CDS.1464

59. ATP deoxyguanosine 5 phosphotransferase, EC 2.7.1.113
   ATP + Deoxyguanosine → H+ + ADP + DGMP  (cytosol)
   Genes: Latilactobacillus_sakei_ELA214065__testmultiplegenomes.RAST.CDS.491 and Latilactobacillus_sakei_ELA214065__testmultiplegenomes.RAST.CDS.491

60. 2 Deoxyguanosine 5 monophosphate phosphohydrolase, EC 3.1.3.5
   H2O + DGMP → Phosphate + Deoxyguanosine  (cytosol)
   Genes: Latilactobacillus_sakei_ELA214065__testmultiplegenomes.RAST.CDS.641

Genes: Latilactobacillus_sakei_ELA214065__testmultiplegenomes.RAST.CDS.1450, Latilactobacillus_sakei_ELA214065__testmultiplegenomes.RAST.CDS.524, Latilactobacillus_sakei_ELA214065__testmultiplegenomes.RAST.CDS.1093, Latilactobacillus_sakei_ELA214065__testmultiplegenomes.RAST.CDS.1754, Latilactobacillus_sakei_ELA214065__testmultiplegenomes.RAST.CDS.1283, Latilactobacillus_sakei_ELA214065__testmultiplegenomes.RAST.CDS.1719, Latilactobacillus_sakei_ELA214065__testmultiplegenomes.RAST.CDS.830, Latilactobacillus_sakei_ELA214065__testmultiplegenomes.RAST.CDS.838, Latilactobacillus_sakei_ELA214065__testmultiplegenomes.RAST.CDS.421, Latilactobacillus_sakei_ELA214065__testmultiplegenomes.RAST.CDS.1449, Latilactobacillus_sakei_ELA214065__testmultiplegenomes.RAST.CDS.126, Latilactobacillus_sakei_ELA214065__testmultiplegenomes.RAST.CDS.8, Latilactobacillus_sakei_ELA214065__testmultiplegenomes.RAST.CDS.968, Latilactobacillus_sakei_ELA214065__testmultiplegenomes.RAST.CDS.384, Latilactobacillus_sakei_ELA214065__testmultiplegenomes.RAST.CDS.805, Latilactobacillus_sakei_ELA214065__testmultiplegenomes.RAST.CDS.799, Latilactobacillus_sakei_ELA214065__testmultiplegenomes.RAST.CDS.1567, Latilactobacillus_sakei_ELA214065__testmultiplegenomes.RAST.CDS.800, Latilactobacillus_sakei_ELA214065__testmultiplegenomes.RAST.CDS.808, Latilactobacillus_sakei_ELA214065__testmultiplegenomes.RAST.CDS.10, Latilactobacillus_sakei_ELA214065__testmultiplegenomes.RAST.CDS.461, Latilactobacillus_sakei_ELA214065__testmultiplegenomes.RAST.CDS.926, Latilactobacillus_sakei_ELA214065__testmultiplegenomes.RAST.CDS.685, Latilactobacillus_sakei_ELA214065__testmultiplegenomes.RAST.CDS.1761, Latilactobacillus_sakei_ELA214065__testmultiplegenomes.RAST.CDS.1692, Latilactobacillus_sakei_ELA214065__testmultiplegenomes.RAST.CDS.269, Latilactobacillus_sakei_ELA214065__testmultiplegenomes.RAST.CDS.1738, Latilactobacillus_sakei_ELA214065__testmultiplegenomes.RAST.CDS.268, Latilactobacillus_sakei_ELA214065__testmultiplegenomes.RAST.CDS.1885, Latilactobacillus_sakei_ELA214065__testmultiplegenomes.RAST.CDS.1740, Latilactobacillus_sakei_ELA214065__testmultiplegenomes.RAST.CDS.360, Latilactobacillus_sakei_ELA214065__testmultiplegenomes.RAST.CDS.630, Latilactobacillus_sakei_ELA214065__testmultiplegenomes.RAST.CDS.491, Latilactobacillus_sakei_ELA214065__testmultiplegenomes.RAST.CDS.641, Latilactobacillus_sakei_ELA214065__testmultiplegenomes.RAST.CDS.1569, Latilactobacillus_sakei_ELA214065__testmultiplegenomes.RAST.CDS.809, Latilactobacillus_sakei_ELA214065__testmultiplegenomes.RAST.CDS.810, Latilactobacillus_sakei_ELA214065__testmultiplegenomes.RAST.CDS.806, Latilactobacillus_sakei_ELA214065__testmultiplegenomes.RAST.CDS.807, Latilactobacillus_sakei_ELA214065__testmultiplegenomes.RAST.CDS.803, Latilactobacillus_sakei_ELA214065__testmultiplegenomes.RAST.CDS.804, Latilactobacillus_sakei_ELA214065__testmultiplegenomes.RAST.CDS.802, Latilactobacillus_sakei_ELA214065__testmultiplegenomes.RAST.CDS.801, Latilactobacillus_sakei_ELA214065__testmultiplegenomes.RAST.CDS.1568, Latilactobacillus_sakei_ELA214065__testmultiplegenomes.RAST.CDS.798, Latilactobacillus_sakei_ELA214065__testmultiplegenomes.RAST.CDS.797, Latilactobacillus_sakei_ELA214065__testmultiplegenomes.RAST.CDS.1800, Latilactobacillus_sakei_ELA214065__testmultiplegenomes.RAST.CDS.39, Latilactobacillus_sakei_ELA214065__testmultiplegenomes.RAST.CDS.38, Latilactobacillus_sakei_ELA214065__testmultiplegenomes.RAST.CDS.1464, Latilactobacillus_sakei_ELA214065__testmultiplegenomes.RAST.CDS.1115, Latilactobacillus_sakei_ELA214065__testmultiplegenomes.RAST.CDS.1837

Subsystem: Purine metabolism